One subsystem of AGORA2 Helicobacter pylori SNT49, a genome-scale metabolic model of Helicobacter pylori SNT49, version 2.01: 3 reactions and 3 genes.
Reactions are grouped by the subsystem they have in other AGORA2 strains.

reaction | equation | compartment | EC | gene rule | PMID
CMP-N-acetylneuraminate:alpha-N-acetylneuraminyl-2,3-beta-D-galactoside alpha-2,8-N-acetylneuraminyltransferase | CMP-N-acetyl-beta-neuraminate(2-) + alpha-N-acetylneuraminosyl-(2->3)-beta-D-galactosyl-(1->4)-beta-D-glucosylceramide(1-) ⇌ CMP + GD3 + H+ | cytoplasm | - | HPSNT_RS04640 | -
CMP-N-acetylneuraminate:alpha-N-acetylneuraminyl-2,3-beta-D-galactoside alpha-2,8-N-acetylneuraminyltransferase | alpha-N-Acetylneuraminyl-2,3-beta-D-galactosyl-R + CMP-N-acetyl-beta-neuraminate(2-) ⇌ alpha-N-Acetylneuraminyl-2,8-alpha-N-acetylneuraminyl-2,3-beta-D- galactosyl-R + CMP + H+ | cytoplasm | - | HPSNT_RS04640 | -
UDP-alpha-D-galactose:D-galactosyl-(1->4)-beta-D-glucosyl-R 3-beta-galactosyltransferase | D-Galactosyl-1,4-beta-D-glucosyl-R + UDP-D-galactose(2-) ⇌ D-Galactosyl-1,3-beta-D-galactosyl-1,4-beta-D-glucosyl-R + H+ + UDP | cytoplasm | - | WP_001142171.1 or HPSNT_RS04330 | -

Subsystem: N-glycan degradation